blankName (saracardoso/Metabolic_Models): Phenylalanine, tyrosine and tryptophan biosynthesis
Organism: Homo sapiens
106 reactions and 109 genes.

reaction | equation | compartment | EC | gene rule | PMID
MAR03940 | O2 + phenylalanine + tetrahydrobiopterin -> dihydrobiopterin + H2O + tyrosine | cytosol | 1.14.16.1 | PAH | 3298976, 4074362 Closed in the default model.
MAR06728 | O2 + tetrahydrobiopterin + tyrosine -> dihydrobiopterin + H2O + L-dopa | cytosol | 1.14.16.2 | TH | - Closed in the default model.
MAR06730 | L-dopa + SAM -> 3-O-methyldopa + H+ + SAH | cytosol | 2.1.1.6 | COMT or LRRC51 or TOMT | 12075857
MAR06731 | H+ + L-dopa -> CO2 + dopamine | cytosol | 4.1.1.28 | DDC | -
MAR06734 | H2O + salsolinol <-> acetaldehyde + dopamine | cytosol | - | - | 8891913, 10556560, 8891913, 10556560, 8891913, 10556560
MAR06765 | 3-methoxytyramine + acetaldehyde -> H2O + N-methylsalsolinol | cytosol | - | - | 8891913, 10556560, 8891913, 8891913, 10556560, 10556560 Closed in the default model.
MAR06741 | ascorbate + dopamine + O2 -> dehydroascorbic acid + H2O + noradrenaline | cytosol | 1.14.17.1 | DBH | - Closed in the default model.
MAR06743 | noradrenaline + SAM -> adrenaline + H+ + SAH | cytosol | 2.1.1.28 | PNMT | -
MAR06745 | adrenaline + H2O + O2 -> 3,4-dihydroxymandelaldehyde + H2O2 + methylamine | cytosol | 1.4.3.4 | MAOB or MAOA | - Closed in the default model.
MAR06753 | 3,4-dihydroxymandelaldehyde + H2O + NAD+ -> 3,4-dihydroxymandelate + 2 H+ + NADH | cytosol | 1.2.1.5 | ALDH3B1 or ALDH3A1 or ALDH3B2 or ALDH1A3 | 10424772, 11958479, 3466164
MAR06755 | 3,4-dihydroxymandelate + SAM -> H+ + SAH + vanillylmandelate | cytosol | 2.1.1.6 | COMT or LRRC51 or TOMT | - Closed in the default model.
MAR06754 | 3,4-dihydroxymandelaldehyde + H2O + NADP+ -> 3,4-dihydroxymandelate + 2 H+ + NADPH | cytosol | 1.2.1.5 | ALDH3B1 or ALDH3A1 or ALDH3B2 or ALDH1A3 | 11790142, 12604221 Closed in the default model.
MAR06756 | 3,4-dihydroxymandelaldehyde + H+ + NADH <-> 3,4-dihydroxyphenylethyleneglycol + NAD+ | cytosol | 1.1.1.1 | ADHFE1 or ADH6 or ADH1A or ADH7 or ADH1B or ADH5 or ADH4 or ADH1C | -
MAR06746 | adrenaline + SAM -> H+ + L-metanephrine + SAH | cytosol | 2.1.1.6 | COMT or LRRC51 or TOMT | -
MAR06747 | H2O + L-metanephrine + O2 -> 3-methoxy-4-hydroxyphenylglycolaldehyde + H2O2 + methylamine | cytosol | 1.4.3.4 | MAOB or MAOA | -
MAR06748 | 3-methoxy-4-hydroxyphenylglycolaldehyde + H2O + NAD+ -> 2 H+ + NADH + vanillylmandelate | cytosol | 1.2.1.5 | ALDH3B1 or ALDH3A1 or ALDH3B2 or ALDH1A3 | 17379813, 18621017
MAR06749 | 3-methoxy-4-hydroxyphenylglycolaldehyde + H2O + NADP+ -> 2 H+ + NADPH + vanillylmandelate | cytosol | 1.2.1.5 | ALDH3B1 or ALDH3A1 or ALDH3B2 or ALDH1A3 | 17379813, 18621017 Closed in the default model.
MAR06750 | noradrenaline + SAM -> H+ + normetanephrine + SAH | cytosol | 2.1.1.6 | COMT or LRRC51 or TOMT | -
MAR06751 | H2O + normetanephrine + O2 -> 3-methoxy-4-hydroxyphenylglycolaldehyde + H+ + H2O2 + NH3 | cytosol | 1.4.3.4 | MAOB or MAOA | - Closed in the default model.
MAR06752 | H2O + noradrenaline + O2 -> 3,4-dihydroxymandelaldehyde + H+ + H2O2 + NH3 | cytosol | 1.4.3.4 | MAOB or MAOA | -
MAR06758 | dopamine + H2O + O2 -> 3,4-dihydroxyphenylacetaldehyde + H+ + H2O2 + NH3 | cytosol | 1.4.3.4, 1.4.3.6, 1.4.3.21, 1.4.3.22 | AOC1 or MAOB or AOC3 or AOC2 or MAOA | -
MAR06760 | 3,4-dihydroxyphenylacetaldehyde + H2O + NAD+ -> 3,4-dihydroxyphenylacetate + 2 H+ + NADH | cytosol | 1.2.1.5 | ALDH3B1 or ALDH3A1 or ALDH3B2 or ALDH1A3 | -
MAR06762 | 3,4-dihydroxyphenylacetate + SAM -> H+ + homovanillate + SAH | cytosol | 2.1.1.6 | COMT or LRRC51 or TOMT | -
MAR06761 | 3,4-dihydroxyphenylacetaldehyde + H2O + NADP+ -> 3,4-dihydroxyphenylacetate + 2 H+ + NADPH | cytosol | 1.2.1.5 | ALDH3B1 or ALDH3A1 or ALDH3B2 or ALDH1A3 | - Closed in the default model.
MAR06763 | dopamine + SAM -> 3-methoxytyramine + H+ + SAH | cytosol | 2.1.1.6 | COMT or LRRC51 or TOMT | -
MAR06764 | 3-methoxytyramine + H2O + O2 -> 3-methoxy-4-hydroxyphenylacetaldehyde + H+ + H2O2 + NH3 | cytosol | 1.4.3.4 | MAOB or MAOA | - Closed in the default model.
MAR06766 | 3-methoxy-4-hydroxyphenylacetaldehyde + H2O + NAD+ -> 2 H+ + homovanillate + NADH | cytosol | 1.2.1.5 | ALDH3B1 or ALDH3A1 or ALDH3B2 or ALDH1A3 | 17379813, 18621017 Closed in the default model.
MAR06767 | 3-methoxy-4-hydroxyphenylacetaldehyde + H2O + NADP+ -> 2 H+ + homovanillate + NADPH | cytosol | 1.2.1.5 | ALDH3B1 or ALDH3A1 or ALDH3B2 or ALDH1A3 | 1898068 Closed in the default model.
MAR06808 | dopamine + H2O2 -> dopamine-O-quinone + 2 H2O | cytosol | 1.11.1.7 | PRDX6 or EPX or PXDN or PXDNL or LPO | 9164836 Closed in the default model.
MAR06813 | dopamine-O-quinone + H2O2 -> dopaminochrome + H+ + 2 H2O | cytosol | 1.11.1.7, 1.11.1.8, 1.11.2.2 | MPO or TPO or PRDX6 or EPX or LPO | - Closed in the default model.
MAR06817 | dopaminochrome + H+ + NADPH <-> leukoaminochrome + NADP+ | cytosol | 1.6.5.5 | CRYZ | 9164836
MAR06729 | 2 H+ + O2 + tyrosine -> H2O + L-dopa | cytosol | 1.14.18.1 | TYR | -
MAR06768 | AKG + tyrosine -> 4-hydroxyphenylpyruvate + glutamate | cytosol | 2.6.1.1, 2.6.1.5, 2.6.1.57 | GOT1 or GOT2 or TAT | 15865, 3207426, 4396841, 7719646, 7999802
MAR06772 | 4-hydroxyphenylpyruvate + O2 -> CO2 + homogentisate | cytosol | 1.13.11.27 | HPD | 2014797, 3037254, 4627454
MAR06774 | homogentisate + O2 -> 4-maleylacetoacetate + H+ | cytosol | 1.13.11.5 | HGD | 7705358, 9244427
MAR06776 | 4-maleylacetoacetate -> fumarylacetoacetate | cytosol | 5.2.1.2 | GSTZ1 | - Closed in the default model.
MAR06778 | fumarylacetoacetate + H2O -> acetoacetate + fumarate + H+ | cytosol | 3.7.1.2 | FAH | 8364576 Closed in the default model.
MAR06782 | 4-hydroxyphenylpyruvate + H+ + NADH -> 4-hydroxyphenyllactate + NAD+ | cytosol | 1.1.1.222, 1.1.1.237 | - | - Closed in the default model.
MAR06783 | 4-hydroxyphenyllactate -> 4-coumarate + H2O | cytosol | - | - | - Closed in the default model.
MAR06784 | 4-coumarate + ATP + CoA -> 4-coumaroyl-CoA + AMP + PPi | cytosol | 6.2.1.12 | - | - Closed in the default model.
MAR06785 | 4-coumaroyl-CoA + CoA + H2O + NAD+ -> 4-hydroxybenzoyl-CoA + acetyl-CoA + H+ + NADH | cytosol | - | - | - Closed in the default model.
MAR06786 | 4-hydroxybenzoyl-CoA + H2O -> 4-hydroxybenzoate + CoA + H+ | cytosol | 3.1.2.23 | - | - Closed in the default model.
MAR04222 | 4-hydroxy-2-quinolinecarboxylic acid + glutamate + H2O <-> AKG + kynurenine | cytosol | 2.6.1.7 | AADAT or KYAT3 or KYAT1 | 10756023, 10756023
MAR04244 | 3-hydroxy-L-kynurenine + AKG -> 4-(2-amino-3-hydroxyphenyl)-2,4-dioxobutanoate + glutamate | cytosol | 2.6.1.7 | AADAT or KYAT3 or KYAT1 | 1017797 Closed in the default model.
MAR04245 | 4-(2-amino-3-hydroxyphenyl)-2,4-dioxobutanoate -> H2O + xanthurenate | cytosol | - | - | 18124509, 6027578 Closed in the default model.
MAR04246 | 3-hydroxy-L-kynurenine + AKG <-> glutamate + H2O + xanthurenate | cytosol | 2.6.1.7 | AADAT or KYAT3 or KYAT1 | 10559215, 8908429
MAR06725 | AKG + phenylalanine <-> glutamate + phenylpyruvate | cytosol | 2.6.1.1, 2.6.1.5, 2.6.1.57 | GOT1 or GOT2 or TAT | -
MAR06726 | O2 + phenylpyruvate -> 2-hydroxyphenylacetate + CO2 | cytosol | 1.13.11.27 | HPD | -
MAR04220 | 3-hydroxy-L-kynurenine + H2O + NADP+ <-> H+ + kynurenine + NADPH + O2 | cytosol | 1.14.13.9 | KMO | -
MAR04224 | H2O + kynurenine -> alanine + anthranilate + H+ | cytosol | 3.7.1.3 | KYNU | 12850267, 2243296, 2732805, 377059, 501446, 6027578, 6466295
MAR06720 | 2 H+ + kynurenine + UDP-glucuronate -> 3-hydroxykynurenine-O-beta-D-glucoside + UDP | cytosol | - | - | - Closed in the default model.
MAR06721 | 3-hydroxykynurenine-O-beta-D-glucoside + NADH -> 4-(2-amino-3-hydroxyphenyl)-4-oxobutanoic acid-O-glucoside + NAD+ + NH3 | cytosol | 3.5.4.- | - | 10409626 Closed in the default model.
MAR06770 | H2O + O2 + tyrosine -> 4-hydroxyphenylpyruvate + H+ + H2O2 + NH3 | cytosol | 1.4.3.2 | IL4I1 | 15865, 3207426, 4396841, 7719646, 7999802 Closed in the default model.
MAR06787 | H+ + tyrosine -> CO2 + tyramine | cytosol | 4.1.1.28 | DDC | -
MAR06789 | H2O + O2 + tyramine -> 4-hydroxyphenylacetaldehyde + H+ + H2O2 + NH3 | cytosol | 1.4.3.4, 1.4.3.21 | AOC1 or MAOB or AOC3 or AOC2 or MAOA | -
MAR06790 | 4-hydroxyphenylacetaldehyde + H2O + NAD+ -> 4-hydroxyphenylacetate + 2 H+ + NADH | cytosol | 1.2.1.5 | ALDH3B1 or ALDH3A1 or ALDH3B2 or ALDH1A3 | - Closed in the default model.
MAR06791 | 4-hydroxyphenylacetaldehyde + H2O + NADP+ -> 4-hydroxyphenylacetate + 2 H+ + NADPH | cytosol | 1.2.1.5 | ALDH3B1 or ALDH3A1 or ALDH3B2 or ALDH1A3 | -
MAR06874 | O2 + tyrosine -> H2O + L-dopaquinone | cytosol | 1.14.18.1 | TYR | - Closed in the default model.
MAR06876 | 2-carboxy-2,3-dihydro-5,6-dihydroxyindole + L-dopaquinone -> L-dopa + L-dopachrome | cytosol | - | - | 11744399 Closed in the default model.
MAR06888 | L-dopachrome -> 5,6-dihydroxyindole-2-carboxylate | cytosol | 5.3.3.12 | DCT | - Closed in the default model.
MAR04214 | O2 + tryptophan -> L-formylkynurenine | cytosol | 1.13.11.11, 1.13.11.52 | IDO1 or TDO2 or IDO2 | 10564724, 446865, 7514170
MAR04216 | H2O + L-formylkynurenine -> formate + H+ + kynurenine | cytosol | 3.5.1.49, 3.5.1.9 | AFMID | -
MAR04218 | H2O + L-formylkynurenine -> alanine + formylanthranilate + H+ | cytosol | 3.7.1.3 | KYNU | 11354681, 162555, 17334708, 1772066 Closed in the default model.
MAR04219 | formylanthranilate + H2O -> anthranilate + formate + H+ | cytosol | 3.5.1.9 | AFMID | 4140137, 4190298 Closed in the default model.
MAR04225 | 3-hydroxy-L-kynurenine + H2O -> 3-hydroxyanthranilate + alanine | cytosol | 3.7.1.3 | KYNU | -
MAR04231 | 2-amino-3-carboxymuconate semialdehyde + H+ -> 2-aminomuconate semialdehyde + CO2 | cytosol | 4.1.1.45 | ACMSD | 12140278
MAR04232 | 2-aminomuconate semialdehyde <-> H+ + H2O + picolinic acid | cytosol | - | - | 9291104
MAR04233 | 2-aminomuconate semialdehyde + H2O + NAD+ -> 2-aminomuconate + 2 H+ + NADH | cytosol | 1.2.1.32 | - | - Closed in the default model.
MAR04235 | 2-aminomuconate + H2O + NADPH -> 2-oxoadipate + NADP+ + NH3 | cytosol | 1.5.1.- | - | - Closed in the default model.
MAR04242 | glutaryl-CoA + H+ + ubiquinone -> CO2 + crotonyl-CoA + ubiquinol | mitochondria | 1.3.8.6 | GCDH | 3081514 Closed in the default model.
MAR04243 | FAD + glutaryl-CoA + H+ -> CO2 + crotonyl-CoA + FADH2 | mitochondria | 1.3.8.6 | GCDH | -
MAR06707 | H+ + tryptophan -> CO2 + tryptamine | cytosol | 4.1.1.28 | DDC | -
MAR06713 | H2O + O2 + tryptamine -> H+ + H2O2 + indole-3-acetaldehyde + NH3 | cytosol | 1.4.3.4, 1.4.3.22 | AOC1 or MAOB or MAOA | -
MAR06714 | H2O + indole-3-acetaldehyde + NAD+ -> 2 H+ + indoleacetate + NADH | cytosol | 1.2.1.3 | ALDH3A2 or ALDH2 or ALDH1B1 or ALDH9A1 or ALDH7A1 | -
MAR06716 | 5-hydroxy-L-tryptophan + O2 -> 5-hydroxy-N-formylkynurenine | cytosol | 1.13.11.52 | IDO1 or IDO2 | - Closed in the default model.
MAR06717 | 5-hydroxy-N-formylkynurenine + H2O -> 5-hydroxykynurenine + formate + H+ | cytosol | 3.5.1.9 | AFMID | - Closed in the default model.
MAR06718 | 5-hydroxykynurenine + H+ -> 5-hydroxykynurenamine + CO2 | cytosol | 4.1.1.28 | DDC | - Closed in the default model.
MAR06719 | 5-hydroxykynurenamine + O2 -> 4,6-dihydroxyquinoline + H+ + H2O2 + NH3 | cytosol | 1.4.3.4 | MAOB or MAOA | - Closed in the default model.
MAR06736 | salsolinol + SAM -> H+ + N-methylsalsolinol + SAH | cytosol | 2.1.1.6 | COMT or LRRC51 or TOMT | 10556560, 8891913, 10556560, 8891913, 10556560, 8891913, 10556560, 8891913 Closed in the default model.
MAR06738 | H2O + salsolinol-1-carboxylate -> dopamine + pyruvate | cytosol | - | - | 10556560, 10556560, 8891914, 8891914, 8891914, 10556560 Closed in the default model.
MAR06740 | salsolinol-1-carboxylate -> 1,2-dehydrosalsolinol + CO2 + 2 H+ | cytosol | 4.1.1.28 | DDC | 10556560, 8891913, 10556560, 8891913, 10556560, 8891913, 10556560, 8891913 Closed in the default model.
MAR06742 | 4,6,7-trihydroxy-1,2,3,4-tetrahydroisoquinoline + H2O -> formaldehyde + noradrenaline | cytosol | - | - | 8891913 Closed in the default model.
MAR06807 | 6,7-dihydroxy-1,2,3,4-tetrahydroisoquinoline + H2O -> dopamine + formaldehyde | cytosol | - | - | 8891913 Closed in the default model.
MAR06811 | 5-S-glutathionyl-dopamine -> dopamine-O-quinone + GSH | cytosol | 2.5.1.18 | MGST1 or GSTO2 or GSTP1 or MGST2 or GSTT2 or GSTZ1 or GSTT2B or GSTM1 or GSTM5 or GSTM3 or MGST3 or GSTO1 or HPGDS or GSTM4 or GSTA4 or GSTA3 or GSTA5 or GSTK1 or GSTM2 or GSTA1 or GSTA2 | 9164836, 10903891 Closed in the default model.
MAR06849 | 3,5-diiodo-L-thyronine + NADPH -> 3-monoiodo-L-thyronine + iodide + NADP+ | endoplasmic reticulum | 1.97.1.10 | DIO2 or DIO1 | - Closed in the default model.
MAR06841 | 3,5-diiodo-L-thyronine + iodide + NADP+ -> NADPH + triiodothyronine | endoplasmic reticulum | 1.97.1.10 | DIO2 or DIO1 | - Closed in the default model.
MAR06875 | 2-carboxy-2,3-dihydro-5,6-dihydroxyindole + H+ -> L-dopaquinone | cytosol | - | - | 11744399 Closed in the default model.
MAR06877 | 5-S-cysteinyldopa -> cysteine + L-dopaquinone | cytosol | - | - | 8931873, 8819121, 8819121, 8931873, 8819121, 8931873 Closed in the default model.
MAR06883 | 5-S-glutathionyl-L-dopa -> GSH + L-dopaquinone | cytosol | 2.5.1.18 | MGST1 or GSTO2 or GSTP1 or MGST2 or GSTT2 or GSTZ1 or GSTT2B or GSTM1 or GSTM5 or GSTM3 or MGST3 or GSTO1 or HPGDS or GSTM4 or GSTA4 or GSTA3 or GSTA5 or GSTK1 or GSTM2 or GSTA1 or GSTA2 | 10903891, 10903891, 10903891, 10903891 Closed in the default model.
MAR07628 | O2 + phenylalanine -> 2-phenylacetamide + CO2 + H2O | cytosol | 1.11.1.7 | PRDX6 or EPX or PXDN or PXDNL or LPO | -
MAR07756 | 2-phenylacetamide + H2O -> H+ + NH3 + phenylacetate | cytosol | 3.5.1.4 | FAAH2 | -
MAR08794 | ATP + CoA + phenylacetate -> AMP + phenylacetyl-CoA + PPi | cytosol | - | - | -
MAR08795 | glutamine + phenylacetyl-CoA -> CoA + phenylacetylglutamine | cytosol | - | - | -
MAR08796 | glycine + phenylacetyl-CoA -> CoA + H+ + phenylacetylglycine | cytosol | 2.3.1.13 | GLYAT | - Closed in the default model.
MAR08539 | O2 + phenylalanine + tetrahydrobiopterin -> 4alpha-hydroxytetrahydrobiopterin + tyrosine | cytosol | 1.14.16.1 | PAH | -
MAR06826 | 3,3-diiodo-L-thyronine + iodide + NADP+ <-> NADPH + triiodothyronine | cytosol | 1.97.1.10, 1.97.1.11 | DIO3 or DIO2 or DIO1 | -
MAR06854 | iodide + NADP+ + triiodothyronine <-> NADPH + thyroxine | cytosol | 1.97.1.10 | DIO2 or DIO1 | -
MAR06829 | 3,3-diiodo-L-thyronine + PAPS -> 3,3-diiodo-L-thyronine-4-O-sulfate + H+ + PAP | cytosol | 2.8.2.- | NDST1 or UST or CHST10 or CHST8 or SULT4A1 or CHST5 or HS6ST1 or NDST4 or CHST4 or CHST7 or HS2ST1 or CHST9 or GAL3ST2 or NDST3 or NDST2 or HS6ST2 or SULT1B1 or CHST2 or GAL3ST3 or CHST6 or HS6ST3 or GAL3ST4 or SULT1C4 or SULT1C2 | 10199779, 9463486, 8767510, 11397879, 12039030 Closed in the default model.
MAR06831 | 3,3-diiodo-L-thyronine-4-O-sulfate + H2O -> 3,3-diiodo-L-thyronine + H+ + sulfate | cytosol | 3.1.6.2 | STS | 8767510, 2765556, 7263841, 11861502, 3988241 Closed in the default model.
MAR06834 | 3,3-diiodo-L-thyronine + iodide + NADP+ <-> NADPH + reverse triiodthyronine | cytosol | 1.97.1.10 | DIO2 or DIO1 | -
MAR06838 | PAPS + reverse triiodthyronine -> 3,5,3-triiodothyronine-4-sulfate + H+ + PAP | cytosol | 2.8.2.- | SULT1B1 or SULT1C2 | 10199779, 9463486, 8767510, 11397879, 12039030 Closed in the default model.
MAR06839 | 3,5,3-triiodothyronine-4-sulfate + H2O -> H+ + reverse triiodthyronine + sulfate | cytosol | 3.1.6.2 | STS | 3988241, 8767510, 2765556, 7263841, 11861502 Closed in the default model.
MAR06844 | 3,5-diiodo-L-thyronine + PAPS -> 3,5-diiodo-L-thyronine-4-O-sulfate + H+ + PAP | cytosol | 2.8.2.- | SULT1B1 or SULT1C2 | 10199779, 9463486, 8767510, 11397879, 12039030 Closed in the default model.
MAR06845 | 3,5-diiodo-L-thyronine-4-O-sulfate + H2O -> 3,5-diiodo-L-thyronine + H+ + sulfate | cytosol | 3.1.6.2 | STS | 3988241, 8767510, 2765556, 7263841, 11861502 Closed in the default model.
MAR06850 | 3-monoiodo-L-thyronine + PAPS -> 3-monoiodo-L-thyronine-4-O-sulfate + H+ + PAP | cytosol | 2.8.2.- | SULT1B1 or SULT1C2 | 10199779, 9463486, 8767510, 11397879, 12039030 Closed in the default model.
MAR06851 | 3-monoiodo-L-thyronine-4-O-sulfate + H2O -> 3-monoiodo-L-thyronine + H+ + sulfate | cytosol | 3.1.6.2 | STS | 3988241, 8767510, 2765556, 7263841, 11861502 Closed in the default model.

Genes: PAH, IDO1, TDO2, IDO2, AFMID, KYNU, KMO, AADAT, KYAT3, KYAT1, ACMSD, GCDH, DDC, AOC1, MAOB, MAOA, ALDH3A2, ALDH2, ALDH1B1, ALDH9A1, ALDH7A1, GOT1, GOT2, TAT, HPD, TH, TYR, COMT, LRRC51, TOMT, DBH, PNMT, ALDH3B1, ALDH3A1, ALDH3B2, ALDH1A3, ADHFE1, ADH6, ADH1A, ADH7, ADH1B, ADH5, ADH4, ADH1C, AOC3, AOC2, IL4I1, HGD, GSTZ1, FAH, PRDX6, EPX, PXDN, PXDNL, LPO, MGST1, GSTO2, GSTP1, MGST2, GSTT2, GSTT2B, GSTM1, GSTM5, GSTM3, MGST3, GSTO1, HPGDS, GSTM4, GSTA4, GSTA3, GSTA5, GSTK1, GSTM2, GSTA1, GSTA2, MPO, TPO, CRYZ, DIO3, DIO2, DIO1, NDST1, UST, CHST10, CHST8, SULT4A1, CHST5, HS6ST1, NDST4, CHST4, CHST7, HS2ST1, CHST9, GAL3ST2, NDST3, NDST2, HS6ST2, SULT1B1, CHST2, GAL3ST3, CHST6, HS6ST3, GAL3ST4, SULT1C4, SULT1C2, STS, DCT, FAAH2, GLYAT